One subsystem of Path2Models BMID000000140516, a genome-scale metabolic model of Cellvibrio gilvus (strain ATCC 13127 / NRRL B-14078): 8 reactions and 6 genes.
The model assigns no subsystems; reactions are grouped by the KEGG pathway of their KEGG reaction, so a group may be only a fragment of its pathway. Arrows are two-way because the pipeline did not curate directions.

1. L-Phenylalanine:2-oxoglutarate aminotransferase, EC 2.6.1.1, 2.6.1.24, 2.6.1.42, 2.6.1.5, 2.6.1.57, 2.6.1.58, 2.6.1.60, 2.6.1.7, 2.6.1.9
   2-oxoglutarate + L-phenylalanine ⇌ keto-phenylpyruvate + L-glutamate  (intracellular)
   Genes: Celgi_1981 or Celgi_3092

2. L-phenylalanine:NAD+ oxidoreductase (deaminating), EC 1.4.1.20, 1.4.1.9
   H2O + NAD(+) + L-phenylalanine ⇌ H(+) + NADH(2-) + NH4(+) + keto-phenylpyruvate  (intracellular)
   Genes: Celgi_1981 or Celgi_3092

3. trans-cinnamate,NADH:oxygen oxidoreductase (2,3-hydroxylating), EC 1.14.12.19
   H(+) + NADH(2-) + dioxygen + (2E)-3-phenylprop-2-enoate ⇌ (2E)-3-(cis-5,6-dihydroxycyclohexa-1,3-dien-1-yl)prop-2-enoate + NAD(+)  (intracellular)
   Genes: Celgi_1921

4. 3-phenylpropanoate,NADH:oxygen oxidoreductase (2,3-hydroxylating), EC 1.14.12.19
   H(+) + NADH(2-) + 3-phenylpropionate + dioxygen ⇌ 3-(cis-5,6-dihydroxycyclohexa-1,3-dienyl)propanoate + NAD(+)  (intracellular)
   Genes: Celgi_1921

5. acetaldehyde:NAD+ oxidoreductase (CoA-acetylating), EC 1.2.1.10
   H(+) + NADH(2-) + acetyl-CoA(4-) ⇌ CoA + acetaldehyde + NAD(+)  (intracellular)
   Genes: Celgi_2487

6. L-Phenylalanine:oxygen oxidoreductase (deaminating), EC 1.4.3.2
   H2O + dioxygen + L-phenylalanine ⇌ NH4(+) + keto-phenylpyruvate + hydrogen peroxide  (intracellular)
   Genes: Celgi_1981 or Celgi_3092

7. L-phenylalanine:pyruvate aminotransferase, EC 2.6.1.58
   pyruvate + L-phenylalanine ⇌ keto-phenylpyruvate + L-alanine zwitterion  (intracellular)
   Genes: Celgi_1981 or Celgi_3092

8. N-Benzoylglycine amidohydrolase, EC 3.5.1.32
   benzoate + glycine ⇌ N-benzoylglycine + H2O  (intracellular)
   Genes: Celgi_0047 or Celgi_0437

Genes: Celgi_1981, Celgi_3092, Celgi_1921, Celgi_0047, Celgi_0437, Celgi_2487

Subsystem: Phenylalanine metabolism